One subsystem of AGORA2 Staphylococcus aureus M0294, a genome-scale metabolic model of Staphylococcus aureus M0294, version 2.01: 6 reactions and 7 genes.

reaction | equation | compartment | EC | gene rule | PMID
N-acetylglutamate synthase | Acetyl-CoA + L-glutamate => N-acetyl-L-glutamate(2-) + CoA + H+ | cytosol | 2.3.1.1 | 1303781.3.967_19_1.peg or 1303781.3.967_19_1.peg | -
Acetylornithine deacetylase, reversible | N(2)-acetyl-L-ornithine + H2O <=> Acetate + Ornithine | cytosol | 3.5.1.14, 3.5.1.16 | 1303781.3.1696_8.peg or 1303781.3.969.peg | -
ornithine carbamoyltransferase | Carbamoyl phosphate + Ornithine <=> L-citrulline + H+ + phosphate | cytosol | 2.1.3.3 | 1303781.3.1895_21.peg or 1303781.3.714_21.peg | -
N-acetyl-g-glutamyl-phosphate reductase | 2-acetamido-5-oxopentanoate + NADP+ + phosphate <=> N-acetyl-L-gamma-glutamyl phosphate(3-) + H+ + NADPH | cytosol | 1.2.1.38 | 1303781.3.966.peg | -
Arginase | L-arginine + H2O => Ornithine + Urea | cytosol | 3.5.3.1 | I890_RS05305 | -
Spermidine Synthase | S-Adenosylmethioninamine + Putrescine => 5-Methylthioadenosine + H+ + Spermidine | cytosol | 2.5.1.16 | - | -

Subsystem: Urea cycle